Pathway: Bacterial secretion system - Bacillus amyloliquefaciens TA208
KEGG pathway baz03070
Organism: Bacillus amyloliquefaciens TA208 (Prokaryotes > Bacteria > Bacilli > Bacillus)
The steps and any description are KEGG's general ones. This genome's genes are matched to them by orthology.
Class: Environmental Information Processing > Membrane transport

[Genes]
- secDF (BAMTA208_13585): bifunctional preprotein translocase subunit SecD/SecF [K12257]
- secE (BAMTA208_00505): preprotein translocase subunit SecE [K03073]
- secG (BAMTA208_17090): hypothetical protein [K03075]
- secY (BAMTA208_00685): preprotein translocase subunit SecY [K03076]
- yajC (BAMTA208_13610): preprotein translocase subunit YajC [K03210]
- spoIIIJ (BAMTA208_20665): OxaA-like protein precursor [K03217]
- oxaAB (BAMTA208_12255): OxaA-like protein precursor [K03217]
- secA (BAMTA208_17875): preprotein translocase subunit SecA [K03070; EC 7.4.2.8]
- ftsY (BAMTA208_09170): signal recognition particle-docking protein FtsY [K03110]
- ffh (BAMTA208_09160): signal recognition particle protein [K03106; EC 3.6.5.4]
- tatAD (BAMTA208_01220): component of the twin-arginine pre-protein translocation pathway [K03116]
- tatAY (BAMTA208_02775): component of the twin-arginine pre-protein translocation pathway [K03116]
- tatCD (BAMTA208_01225): component of the twin-arginine pre-protein translocation pathway [K03118]
- tatCY (BAMTA208_02780): component of the twin-arginine pre-protein translocation pathway [K03118]
